P. pastoris model iMT1026 v3 (ymorningrock/ferulic-acid-tolerance): Inositol phosphate metabolism
Organism: Komagataella phaffii GS115
36 reactions and 14 genes.

- ATP + 1D-myo-Inositol 1,4,5-trisphosphate -> ADP + H+ + 1D-myo-Inositol 1,4,5,6-tetrakisphosphate in the nucleus. inositol-1,4,5-triphosphate 6-kinase, nucleus (EC 2.7.1.151), encoded by PAS_chr1-4_0293.
- ATP + 1D-myo-Inositol 1,4,5,6-tetrakisphosphate -> ADP + H+ + 1D-myo-Inositol 1,3,4,5,6-pentakisphosphate in the nucleus. inositol-1,4,5,6- tetrakisphosphate 3-kinase, nucleus (EC 2.7.1.151), encoded by PAS_chr1-4_0293.
- ATP + 1D-myo-Inositol 1,3,4,5,6-pentakisphosphate -> ADP + H+ + myo-Inositol hexakisphosphate in the nucleus. inositol-1,3,4,5,6-pentakisphosphate 2-kinase, nuclear, encoded by PAS_chr3_0630.
- ATP + 1D-myo-Inositol 1,4,5-trisphosphate -> ADP + H+ + 1D-myo-Inositol 1,3,4,5-tetrakisphosphate in the nucleus. inositol-1,4,5-trisphosphate 3-kinase, nucleus (EC 2.7.1.127), encoded by PAS_chr1-4_0293.
- H2O + 1-Phosphatidyl-1D-myo-inositol 3,5-bisphosphate -> Phosphate + 1-Phosphatidyl-1D-myo-inositol 3-phosphate in the cytosol. 1-phosphatidylinositol-3,5-bisphosphate 5-phosphatase, yeast-specific, encoded by PAS_chr1-4_0617 or PAS_chr2-1_0178.
- ATP + 1-Phosphatidyl-1D-myo-inositol 3-phosphate -> H+ + ADP + phosphatidyl-1D-myo-inositol 3,4-bisphosphate, yeast-specific in the cytosol. phosphatidylinositol-3-phosphate 4-kinase, yeast-specific, no gene assigned.
- H2O + phosphatidyl-1D-myo-inositol 3,4-bisphosphate, yeast-specific -> Phosphate + 1-Phosphatidyl-1D-myo-inositol 3-phosphate in the cytosol. 1-phosphatidylinositol-3,5-bisphosphate 5-phosphatase, yeast-specific, encoded by PAS_chr1-4_0617 or PAS_chr2-1_0178.
- H2O + 1-Phosphatidyl-1D-myo-inositol 3-phosphate -> Phosphate + phosphatidyl-1D-myo-inositol, yeast-specific in the cytosol. inositol-1,3-bisphosphate 3-phosphatase (EC 3.1.3.64), encoded by PAS_chr3_0354.
- UDP-N-acetyl-D-glucosamine + phosphatidyl-1D-myo-inositol, yeast-specific <-> H+ + UDP + N-Acetyl-D-glucosaminylphosphatidylinositol in the cytosol. phosphatidylinositol N-acetylglucosaminyltransferase (EC 2.4.1.198), encoded by PAS_chr2-1_0303 or PAS_chr1-4_0470.
- H2O + phosphatidyl-1D-myo-inositol, yeast-specific -> H+ + 1D-myo-Inositol 1-phosphate + 1,2-Diacylglycerol, yeast-specific in the cytosol. phosphatidylinositol phospholipase C (EC 4.6.1.13), encoded by PAS_chr4_0907.
- ATP + phosphatidyl-1D-myo-inositol, yeast-specific -> ADP + H+ + 1-Phosphatidyl-1D-myo-inositol 4-phosphate in the nucleus. phosphatidylinositol 4-kinase, nuclear, yeast-specifc, encoded by PAS_chr1-4_0380.
- H2O + 1-Phosphatidyl-1D-myo-inositol 4-phosphate -> Phosphate + phosphatidyl-1D-myo-inositol, yeast-specific in the cytosol. phosphatidylinositol-4-phosphate 4-phosphatase (EC 3.1.3.36), encoded by PAS_chr1-4_0617.
- alpha-D-Glucose 6-phosphate -> 1D-myo-Inositol 3-phosphate in the cytosol. 1D-myo-inositol-3-phosphate lyase (isomerizing) (EC 5.5.1.4), encoded by PAS_chr2-2_0113.
- H2O + 1D-myo-Inositol 3-phosphate -> Phosphate + myo-Inositol in the cytosol. myo-inositol 3-phosphatase (EC 3.1.3.25), encoded by PAS_chr4_0730.
- H2O + myo-Inositol 4-phosphate <-> Phosphate + myo-Inositol in the cytosol. myo-inositol 4-phosphatase (EC 3.1.3.25), encoded by PAS_chr2-1_0178 or PAS_chr2-1_0178 or PAS_chr2-1_0424.
- ATP + myo-Inositol -> H+ + ADP + 1D-myo-Inositol 1-phosphate in the cytosol. ATP:myo-inositol 1-phosphotransferase (EC 2.7.1.64), no gene assigned.
- H2O + 1-diphosinositol pentakisphosphate -> 2 H+ + Phosphate + myo-Inositol hexakisphosphate in the cytosol. 1-diphosphoinositol-2,3,4,5,6-pentakisphosphate diphosphohydrolase, encoded by PAS_chr1-1_0005.
- H+ + ATP + myo-Inositol hexakisphosphate -> ADP + 1-diphosinositol pentakisphosphate in the cytosol. 1-diphosphoinositol-2,3,4,5,6-pentakisphosphate synthase, encoded by PAS_chr1-1_0005.
- ATP + 1-diphosinositol pentakisphosphate -> ADP + 1,5-bis(diphospho)-1D-myo-inositol 2,3,4,6-tetrakisphosphate in the cytosol. 1-diphosphoinositol-2,3,4,5,6-pentakisphosphate kinase (1,5-bis(diphospho)inositol-2,3,4,6-tetrakisphosphate forming), encoded by PAS_chr1-1_0005.
- H2O + 1,5-bis(diphospho)-1D-myo-inositol 2,3,4,6-tetrakisphosphate -> H+ + Phosphate + 1-diphosinositol pentakisphosphate in the cytosol. 1,5-bis(diphospho)inositol-2,3,4,6-tetrakisphosphate hydrolase to 1-diphosphoinositol-2,3,4,5,6-pentakisphosphate, encoded by PAS_chr1-1_0005.
- H2O + 1,5-bis(diphospho)-1D-myo-inositol 2,3,4,6-tetrakisphosphate -> H+ + Phosphate + 5-Diphosphoinositol pentakisphosphate in the cytosol. 1,5-bis(diphospho)inositol-2,3,4,6-tetrakisphosphate hydrolase (5-diphosphoinositol-1,2,3,4,6-pentakisphosphate forming), encoded by PAS_chr1-1_0005.
- ATP + 5-Diphosphoinositol pentakisphosphate -> ADP + 1,5-bis(diphospho)-1D-myo-inositol 2,3,4,6-tetrakisphosphate in the cytosol. 5-diphosphoinositol-1,2,3,4,6-pentakisphosphate kinase (1,5-bis(diphospho)inositol-2,3,4,6-tetrakisphosphate forming), encoded by PAS_chr1-1_0005.
- ATP + 5-Diphosphoinositol pentakisphosphate -> ADP + 3,5-bisdiphosphoinositol-1D-myo-inositol 2,3,4,6-tetrakisphosphate in the cytosol. 5-diphosphoinositol-1,2,3,4,6-pentakisphosphate kinase (3,5-bis(diphospho)inositol-1,2,4,6-tetrakisphosphate forming), encoded by PAS_chr1-1_0005.
- H2O + 3,5-bisdiphosphoinositol-1D-myo-inositol 2,3,4,6-tetrakisphosphate -> H+ + Phosphate + 5-diphospho-1D-myo-inositol pentakisphosphate in the cytosol. 3,5-bis(diphospho)inositol-1,2,4,6-tetrakisphosphate hydrolase (3-diphosphoinositol-1,2,4,5,6-pentakisphosphate forming), encoded by PAS_chr1-1_0005.
- H2O + 5-diphospho-1D-myo-inositol pentakisphosphate -> 2 H+ + Phosphate + myo-Inositol hexakisphosphate in the cytosol. 3-diphosphoinositol-2,3,4,5,6-pentakisphosphate diphosphohydrolase, encoded by PAS_chr1-1_0005.
- H+ + ATP + myo-Inositol hexakisphosphate -> ADP + 5-diphospho-1D-myo-inositol pentakisphosphate in the cytosol. 3-diphosphoinositol-2,3,4,5,6-pentakisphosphate synthase, encoded by PAS_chr1-1_0005.
- ATP + 5-diphospho-1D-myo-inositol pentakisphosphate -> ADP + 3,5-bisdiphosphoinositol-1D-myo-inositol 2,3,4,6-tetrakisphosphate in the cytosol. 3-diphosphoinositol-1,2,4,5,6-pentakisphosphate kinase (3,5-bis(diphospho)inositol-1,2,4,6-tetrakisphosphate forming), encoded by PAS_chr1-1_0005.
- H2O + 3,5-bisdiphosphoinositol-1D-myo-inositol 2,3,4,6-tetrakisphosphate -> H+ + Phosphate + 5-Diphosphoinositol pentakisphosphate in the cytosol. 3,5-bis(diphospho)inositol-1,2,4,6-tetrakisphosphate hydrolase (5-diphosphoinositol-1,2,3,4,6-pentakisphosphate forming), encoded by PAS_chr1-1_0005.
- H2O + 5-Diphosphoinositol pentakisphosphate -> 2 H+ + Phosphate + myo-Inositol hexakisphosphate in the cytosol. 5-diphosphoinositol-1,2,3,4,6-pentakisphosphate diphosphohydrolase (EC 3.6.1.52), encoded by PAS_chr3_0281.
- H+ + ATP + myo-Inositol hexakisphosphate -> ADP + 5-Diphosphoinositol pentakisphosphate in the cytosol. 5-diphosphoinositol-1,2,3,4,6-pentakisphosphate synthase (EC 2.7.4.21), encoded by PAS_chr1-4_0293.
- H2O + Diphosphoinositol tetrakisphosphate -> H+ + Phosphate + 1D-myo-Inositol 1,3,4,5,6-pentakisphosphate in the cytosol. diphosphoinositol-1,3,4,6-tetrakisphosphate diphosphohydrolase, encoded by PAS_chr3_0281.
- ATP + 1D-myo-Inositol 1,3,4,5,6-pentakisphosphate -> ADP + Diphosphoinositol tetrakisphosphate in the cytosol. diphosphoinositol-1,3,4,6-tetrakisphosphate synthase, encoded by PAS_chr1-4_0293.
- ATP + 1D-myo-Inositol 1,4,5-trisphosphate -> H+ + ADP + 1D-myo-Inositol 1,4,5,6-tetrakisphosphate in the cytosol. ATP:1D-myo-inositol-1,4,5-trisphosphate 6-phosphotransferase (EC 2.7.1.151), encoded by PAS_chr1-4_0293.
- H2O + 1D-myo-Inositol 1,4,5,6-tetrakisphosphate -> Phosphate + 1D-myo-Inositol 1,4,5-trisphosphate in the cytosol. 1D-myo-Inositol 1,4,5,6-tetrakisphosphate (EC 3.1.3.62), encoded by PAS_chr1-4_0617.
- H2O + 1D-myo-Inositol 1,4,5-trisphosphate -> Phosphate + 1D-myo-Inositol 1,4-bisphosphate in the cytosol. inositol-1,4,5-trisphosphate 5-phosphatase (EC 3.1.3.56), encoded by PAS_chr2-1_0178 or PAS_chr2-1_0178 or PAS_chr2-1_0424 or PAS_chr3_0281.
- H2O + 1D-myo-Inositol 1,4-bisphosphate <-> Phosphate + myo-Inositol 4-phosphate in the cytosol. inositol-1,4-bisphosphate 1-phosphatase (EC 3.1.3.57), encoded by PAS_chr2-1_0178 or PAS_chr2-1_0178 or PAS_chr2-1_0424 or PAS_chr3_0281.